A KEGG organism pathway
Organism: Arthrobacter sp. PAMC25564 (Prokaryotes > Bacteria > Actinomycetota > Arthrobacter) (part 3 of 3)
Derived from the reference map by orthology, which does not show that the pathway is active here.

## Further reactions
* sn-Glycerol 3-phosphate <=> Glycerone phosphate. sn-Glycerol 3-phosphate + NAD+ <=> Glycerone phosphate + NADH + H+ (R00842, EC 1.1.1.94). Catalysed by glycerol-3-phosphate dehydrogenase (NAD(P)+): E5206_09980.
* sn-Glycerol 3-phosphate <=> Glycerone phosphate. sn-Glycerol 3-phosphate + NADP+ <=> Glycerone phosphate + NADPH + H+ (R00844, EC 1.1.1.94). Catalysed by glycerol-3-phosphate dehydrogenase (NAD(P)+): E5206_09980.
* sn-Glycerol 3-phosphate <=> Glycerone phosphate. sn-Glycerol 3-phosphate + FAD <=> Glycerone phosphate + FADH2 (R00848, EC 1.1.5.3). Catalysed by glycerol-3-phosphate dehydrogenase: E5206_07460, E5206_11950.
* D-Ribulose 5-phosphate <=> D-Xylulose 5-phosphate (R01529, EC 5.1.3.1). Catalysed by ribulose-phosphate 3-epimerase: rpe (E5206_15075).
* 2-Polyprenyl-6-methoxy-1,4-benzoquinone <=> 2-Polyprenyl-3-methyl-6-methoxy-1,4-benzoquinone. 2-Polyprenyl-6-methoxy-1,4-benzoquinone + S-Adenosyl-L-methionine <=> 2-Polyprenyl-3-methyl-6-methoxy-1,4-benzoquinone + S-Adenosyl-L-homocysteine (R08774). Catalysed by demethylmenaquinone methyltransferase / 2-methoxy-6-polyprenyl-1,4-benzoquinol methylase: E5206_06340.
* D-Fructose 6-phosphate <=> D-Fructose 1,6-bisphosphate. ATP + D-Fructose 6-phosphate <=> ADP + D-Fructose 1,6-bisphosphate (R00756, EC 2.7.1.11). Catalysed by 6-phosphofructokinase 2: E5206_10380; ATP-dependent phosphofructokinase / diphosphate-dependent phosphofructokinase: E5206_06920.
* D-Fructose 1,6-bisphosphate <=> Glycerone phosphate + D-Glyceraldehyde 3-phosphate (R01068, EC 4.1.2.13). Catalysed by fructose-bisphosphate aldolase, class II: fbaA (E5206_00980).
* D-Glyceraldehyde 3-phosphate <=> Glycerone phosphate (R01015, EC 5.3.1.1). Catalysed by triosephosphate isomerase (TIM): E5206_13095.
* D-Glyceraldehyde 3-phosphate <=> 3-Phospho-D-glyceroyl phosphate. D-Glyceraldehyde 3-phosphate + Orthophosphate + NAD+ <=> 3-Phospho-D-glyceroyl phosphate + NADH + H+ (R01061, EC 1.2.1.12). Catalysed by glyceraldehyde 3-phosphate dehydrogenase (phosphorylating): E5206_10360, gap (E5206_13105).
* D-Glyceraldehyde 3-phosphate + D-Fructose 6-phosphate <=> D-Erythrose 4-phosphate + D-Xylulose 5-phosphate. D-Fructose 6-phosphate + D-Glyceraldehyde 3-phosphate <=> D-Erythrose 4-phosphate + D-Xylulose 5-phosphate (R01067, EC 2.2.1.1). Catalysed by transketolase: E5206_00495, E5206_00500, E5206_13055.
* D-Glyceraldehyde 3-phosphate + Sedoheptulose 7-phosphate <=> D-Xylulose 5-phosphate + D-Ribose 5-phosphate. Sedoheptulose 7-phosphate + D-Glyceraldehyde 3-phosphate <=> D-Ribose 5-phosphate + D-Xylulose 5-phosphate (R01641, EC 2.2.1.1). Catalysed by transketolase: E5206_00495, E5206_00500, E5206_13055.
* D-Ribose 5-phosphate <=> 5-Phospho-alpha-D-ribose 1-diphosphate. ATP + D-Ribose 5-phosphate <=> AMP + 5-Phospho-alpha-D-ribose 1-diphosphate (R01049, EC 2.7.6.1). Catalysed by ribose-phosphate pyrophosphokinase: E5206_17210.
* D-Ribose 5-phosphate <=> D-Ribulose 5-phosphate (R01056, EC 5.3.1.6). Catalysed by ribose 5-phosphate isomerase B: E5206_00470, E5206_10495.
* D-Glyceraldehyde 3-phosphate + Sedoheptulose 7-phosphate <=> D-Erythrose 4-phosphate + D-Fructose 6-phosphate. Sedoheptulose 7-phosphate + D-Glyceraldehyde 3-phosphate <=> D-Erythrose 4-phosphate + D-Fructose 6-phosphate (R08575, EC 2.2.1.2). Catalysed by transaldolase: tal (E5206_13060).
* D-Fructose 6-phosphate <=> D-Fructose 1,6-bisphosphate. D-Fructose 1,6-bisphosphate + H2O <=> D-Fructose 6-phosphate + Orthophosphate (R00762, EC 3.1.3.11). Catalysed by fructose-1,6-bisphosphatase II: glpX (E5206_17385).
* D-Fructose 6-phosphate <=> D-Fructose 1,6-bisphosphate. Diphosphate + D-Fructose 6-phosphate <=> Orthophosphate + D-Fructose 1,6-bisphosphate (R00764, EC 2.7.1.90). Catalysed by ATP-dependent phosphofructokinase / diphosphate-dependent phosphofructokinase: E5206_06920.
* L-2-Aminoadipate <=> 2-Oxoadipate. L-2-Aminoadipate + 2-Oxoglutarate <=> 2-Oxoadipate + L-Glutamate (R01939, EC 2.6.1.39). Catalysed by 2-aminoadipate transaminase: E5206_03740.
* 2-Oxoadipate <=> Glutaryl-CoA. 2-Oxoadipate + CoA + NAD+ <=> Glutaryl-CoA + CO2 + NADH + H+ (R01933, EC 1.2.1.-). Catalysed by dihydrolipoyl dehydrogenase: lpdA.
* Glutaryl-CoA <=> Crotonoyl-CoA. Glutaryl-CoA + Electron-transferring flavoprotein <=> Crotonoyl-CoA + Reduced electron-transferring flavoprotein + CO2 (R02488, EC 1.3.8.6). Catalysed by glutaryl-CoA dehydrogenase: E5206_00620, E5206_01235, E5206_04690, E5206_06730, E5206_13785, E5206_14720, E5206_16660.
* Deacetylcephalosporin C <=> Cephalosporin C. Cephalosporin C + H2O <=> Deacetylcephalosporin C + Acetate (R03062, EC 3.1.1.41). Catalysed by cephalosporin-C deacetylase: E5206_02855.
* Indole <=> L-Tryptophan. L-Serine + Indole <=> L-Tryptophan + H2O (R00674, EC 4.2.1.20). Catalysed by tryptophan synthase alpha chain: E5206_14995; tryptophan synthase beta chain: trpB.
* Propanoyl-CoA <=> (S)-Methylmalonyl-CoA. ATP + Propanoyl-CoA + HCO3- <=> ADP + Orthophosphate + (S)-Methylmalonyl-CoA (R01859, EC 6.4.1.3). Catalysed by acetyl-CoA/propionyl-CoA/long-chain acyl-CoA carboxylase, biotin carboxylase, biotin carboxyl carrier protein: E5206_02610, E5206_16985; propionyl-CoA/long-chain acyl-CoA carboxylase carboxyl transferase subunit: E5206_16935.
* Prephenate <=> 3-(4-Hydroxyphenyl)pyruvate. Prephenate + NAD+ <=> 3-(4-Hydroxyphenyl)pyruvate + CO2 + NADH + H+ (R01728, EC 1.3.1.12). Catalysed by prephenate dehydrogenase: E5206_15750.
* Isocitrate <=> Oxalosuccinate. Isocitrate + NADP+ <=> Oxalosuccinate + NADPH + H+ (R01899, EC 1.1.1.42). Catalysed by isocitrate dehydrogenase: E5206_17780.
* Oxalosuccinate <=> 2-Oxoglutarate. Oxalosuccinate <=> 2-Oxoglutarate + CO2 (R00268, EC 1.1.1.42). Catalysed by isocitrate dehydrogenase: E5206_17780.
* (S)-Malate <=> Oxaloacetate. (S)-Malate + Quinone <=> Oxaloacetate + Hydroquinone (R00361, EC 1.1.5.4). Catalysed by malate dehydrogenase (quinone): E5206_09190.
* (S)-Malate <=> Fumarate. (S)-Malate <=> Fumarate + H2O (R01082, EC 4.2.1.2). Catalysed by fumarate hydratase, class II: E5206_17400.
* D-Glucose 1-phosphate <=> alpha-D-Glucose 6-phosphate (R00959, EC 5.4.2.2). Catalysed by phosphoglucomutase: E5206_02335.
* alpha-D-Glucose 6-phosphate <=> beta-D-Glucose 6-phosphate (R02739, EC 5.3.1.9). Catalysed by glucose-6-phosphate isomerase: E5206_13065.
* beta-D-Glucose 6-phosphate <=> D-Glucono-1,5-lactone 6-phosphate. beta-D-Glucose 6-phosphate + NADP+ <=> D-Glucono-1,5-lactone 6-phosphate + NADPH + H+ (R02736, EC 1.1.1.363, 1.1.1.49). Catalysed by glucose-6-phosphate 1-dehydrogenase: E5206_10105, E5206_13070.
* D-Glucono-1,5-lactone 6-phosphate <=> 6-Phospho-D-gluconate. D-Glucono-1,5-lactone 6-phosphate + H2O <=> 6-Phospho-D-gluconate (R02035, EC 3.1.1.31). Catalysed by 6-phosphogluconolactonase: pgl (E5206_13080).
* 6-Phospho-D-gluconate <=> D-Ribulose 5-phosphate. 6-Phospho-D-gluconate + NADP+ <=> D-Ribulose 5-phosphate + CO2 + NADPH + H+ (R01528, EC 1.1.1.44). Catalysed by 6-phosphogluconate dehydrogenase: gnd (E5206_03075), gndA (E5206_10310).
* 6-Phospho-D-gluconate <=> D-Ribulose 5-phosphate. 6-Phospho-D-gluconate + NAD+ <=> D-Ribulose 5-phosphate + CO2 + NADH + H+ (R10221, EC 1.1.1.343). Catalysed by 6-phosphogluconate dehydrogenase: gnd, gndA.
* beta-D-Glucose 6-phosphate <=> D-Glucono-1,5-lactone 6-phosphate. beta-D-Glucose 6-phosphate + NAD+ <=> D-Glucono-1,5-lactone 6-phosphate + NADH + H+ (R10907, EC 1.1.1.363). Catalysed by glucose-6-phosphate 1-dehydrogenase: E5206_10105, E5206_13070.
* alpha-D-Glucose 6-phosphate <=> beta-D-Fructose 6-phosphate (R02740, EC 5.3.1.9). Catalysed by glucose-6-phosphate isomerase: E5206_13065.
* alpha-D-Glucose 6-phosphate <=> D-Fructose 6-phosphate (R13199, EC 5.3.1.9). Catalysed by glucose-6-phosphate isomerase: E5206_13065.
* D-Glucose 1-phosphate <=> D-Glucose 6-phosphate (R08639, EC 5.4.2.2). Catalysed by phosphoglucomutase: E5206_02335.
* D-Glucose 6-phosphate <=> D-Glucose. ATP + D-Glucose <=> ADP + D-Glucose 6-phosphate (R00299, EC 2.7.1.2). Catalysed by glucokinase: E5206_02830, E5206_15685.
* D-Gluconic acid <=> 6-Phospho-D-gluconate. ATP + D-Gluconic acid <=> ADP + 6-Phospho-D-gluconate (R01737, EC 2.7.1.12). Catalysed by gluconokinase: E5206_08190, E5206_11160, E5206_14660.
* D-Glucose 6-phosphate <=> D-Fructose 6-phosphate (R00771, EC 5.3.1.9). Catalysed by glucose-6-phosphate isomerase: E5206_13065.
* D-Glucose 6-phosphate <=> 1D-myo-Inositol 3-phosphate (R07324, EC 5.5.1.4). Catalysed by myo-inositol-1-phosphate synthase: E5206_07355.
* 1D-myo-Inositol 3-phosphate <=> myo-Inositol. 1D-myo-Inositol 3-phosphate + H2O <=> myo-Inositol + Orthophosphate (R01187, EC 3.1.3.25). Catalysed by myo-inositol-1(or 4)-monophosphatase: E5206_16900, E5206_18685.
* myo-Inositol <=> 2,4,6/3,5-Pentahydroxycyclohexanone. myo-Inositol + NAD+ <=> 2,4,6/3,5-Pentahydroxycyclohexanone + NADH + H+ (R01183, EC 1.1.1.18). Catalysed by myo-inositol 2-dehydrogenase / D-chiro-inositol 1-dehydrogenase: E5206_13590, E5206_18570, E5206_18580, E5206_18625.
* Starch <=> D-Glucose 1-phosphate. Starch + Orthophosphate <=> Amylose + D-Glucose 1-phosphate (R02111, EC 2.4.1.1). Catalysed by glycogen phosphorylase: E5206_19060; 4-alpha-glucanotransferase: malQ (E5206_12780).
* Starch <=> Maltose + Dextrin. Starch <=> Dextrin + Maltose (R02112, EC 3.2.1.1). Catalysed by maltose alpha-D-glucosyltransferase / alpha-amylase: treS (E5206_19050).
* Maltodextrin <=> Maltose. Maltodextrin + H2O <=> Maltose (R11262, EC 3.2.1.1). Catalysed by maltose alpha-D-glucosyltransferase / alpha-amylase: treS.
* L-Homoserine <=> O-Succinyl-L-homoserine. Succinyl-CoA + L-Homoserine <=> CoA + O-Succinyl-L-homoserine (R01777, EC 2.3.1.46). Catalysed by homoserine O-acetyltransferase/O-succinyltransferase: E5206_16780.
* O-Succinyl-L-homoserine <=> Succinate + L-Cystathionine. O-Succinyl-L-homoserine + L-Cysteine <=> L-Cystathionine + Succinate (R03260, EC 2.5.1.48). Catalysed by cystathionine gamma-synthase: E5206_00005, E5206_06680.
* Succinate <=> Succinyl-CoA. ATP + Succinate + CoA <=> ADP + Orthophosphate + Succinyl-CoA (R00405, EC 6.2.1.5). Catalysed by succinyl-CoA synthetase alpha subunit: sucD (E5206_18670); succinyl-CoA synthetase beta subunit: sucC (E5206_18675).
* Succinate <=> Fumarate. Quinone + Succinate <=> Hydroquinone + Fumarate (R02164, EC 1.3.5.1). Catalysed by succinate dehydrogenase flavoprotein subunit: E5206_17650; succinate dehydrogenase iron-sulfur subunit: E5206_14325, E5206_17655; succinate dehydrogenase cytochrome b subunit: sdhC (E5206_14330), sdhC (E5206_17640); succinate dehydrogenase membrane anchor subunit: E5206_17645.
* L-Threonine <=> Glycine. L-Threonine <=> Glycine + Acetaldehyde (R00751, EC 4.1.2.48). Catalysed by threonine aldolase: E5206_15190.
* L-Threonine <=> 2-Oxobutanoate. L-Threonine <=> 2-Oxobutanoate + Ammonia (R00996, EC 4.3.1.19). Catalysed by threonine dehydratase: E5206_17475.
* beta-Citronellol <=> (R)-(+)-Citronellal. beta-Citronellol + NAD+ <=> (R)-(+)-Citronellal + NADH + H+ (R10125, EC 1.1.1.-). Catalysed by citronellol/citronellal dehydrogenase: E5206_16930.
* Fe-coproporphyrin III <=> Coproporphyrin III. Fe-coproporphyrin III + 2 H+ <=> Coproporphyrin III + Fe2+ (R11329, EC 4.99.1.9). Catalysed by protoporphyrin/coproporphyrin ferrochelatase: E5206_08045.
* Aminofructose 6-phosphate <=> Iminoerythrose 4-phosphate. Aminofructose 6-phosphate + D-Ribose 5-phosphate <=> Iminoerythrose 4-phosphate + Sedoheptulose 7-phosphate (R06590, EC 2.2.1.1). Catalysed by transketolase: E5206_00495, E5206_00500, E5206_13055.
* Cadaverine <=> 5-Aminopentanal. Cadaverine + H2O + Oxygen <=> 5-Aminopentanal + Ammonia + Hydrogen peroxide (R06740, EC 1.4.3.21). Catalysed by primary-amine oxidase: E5206_13635.
* AMP <=> ADP. ATP + AMP <=> 2 ADP (R00127, EC 2.7.4.3). Catalysed by adenylate kinase: E5206_07150.
* IMP <=> 1-(5'-Phosphoribosyl)-5-formamido-4-imidazolecarboxamide. IMP + H2O <=> 1-(5'-Phosphoribosyl)-5-formamido-4-imidazolecarboxamide (R01127, EC 3.5.4.10). Catalysed by phosphoribosylaminoimidazolecarboxamide formyltransferase / IMP cyclohydrolase: purH (E5206_17785).
* IMP <=> Xanthosine 5'-phosphate. IMP + NAD+ + H2O <=> Xanthosine 5'-phosphate + NADH + H+ (R01130, EC 1.1.1.205). Catalysed by IMP dehydrogenase: guaB (E5206_07445), E5206_07455.
* Xanthosine 5'-phosphate <=> Xanthine. Xanthosine 5'-phosphate + Diphosphate <=> Xanthine + 5-Phospho-alpha-D-ribose 1-diphosphate (R02142, EC 2.4.2.8). Catalysed by hypoxanthine phosphoribosyltransferase: hpt (E5206_02175).
* Xanthosine 5'-phosphate <=> Xanthosine. Xanthosine 5'-phosphate + H2O <=> Xanthosine + Orthophosphate (R02719, EC 3.1.3.5). Catalysed by 5'-nucleotidase: E5206_00225, E5206_10770; 5'-nucleotidase: E5206_00990.
* Xanthosine <=> Xanthine. Xanthosine + H2O <=> Xanthine + D-Ribose (R02143, EC 3.2.2.1). Catalysed by purine nucleosidase: E5206_15215.
* Xanthosine <=> Xanthine. Xanthosine + Orthophosphate <=> Xanthine + alpha-D-Ribose 1-phosphate (R02297, EC 2.4.2.1). Catalysed by purine-nucleoside phosphorylase: E5206_17060.
* Sulfate <=> Adenylyl sulfate. ATP + Sulfate <=> Diphosphate + Adenylyl sulfate (R00529, EC 2.7.7.4). Catalysed by sulfate adenylyltransferase subunit 1: E5206_06390; sulfate adenylyltransferase subunit 2: cysD (E5206_06385).
* (S)-Lactate <=> Pyruvate. (S)-Lactate + NAD+ <=> Pyruvate + NADH + H+ (R00703, EC 1.1.1.27). Catalysed by L-lactate dehydrogenase: E5206_03920.
* Ethanol <=> Acetaldehyde. Ethanol + NADP+ <=> Acetaldehyde + NADPH + H+ (R00746, EC 1.1.1.2). Catalysed by alcohol dehydrogenase (NADP+): E5206_08730.
* Ethanol <=> Acetaldehyde. Ethanol + NAD+ <=> Acetaldehyde + NADH + H+ (R00754, EC 1.1.1.1). Catalysed by S-(hydroxymethyl)glutathione dehydrogenase / alcohol dehydrogenase: E5206_18195, E5206_18200; alcohol dehydrogenase, propanol-preferring: E5206_01565, adhP (E5206_06505), E5206_12445, E5206_14695.
* 5-Phosphoribosylamine <=> 5-Phospho-alpha-D-ribose 1-diphosphate. 5-Phosphoribosylamine + Diphosphate + L-Glutamate <=> L-Glutamine + 5-Phospho-alpha-D-ribose 1-diphosphate + H2O (R01072, EC 2.4.2.14). Catalysed by amidophosphoribosyltransferase: E5206_05015.
* L-Leucine <=> 4-Methyl-2-oxopentanoate. L-Leucine + 2-Oxoglutarate <=> 4-Methyl-2-oxopentanoate + L-Glutamate (R01090, EC 2.6.1.42). Catalysed by branched-chain amino acid aminotransferase: E5206_09680.
* Butanoyl-CoA <=> Crotonoyl-CoA. Butanoyl-CoA + FAD <=> FADH2 + Crotonoyl-CoA (R01175, EC 1.3.3.6, 1.3.8.7). Catalysed by acyl-CoA oxidase: E5206_12820; acyl-CoA dehydrogenase: E5206_12355.
* alpha-D-Glucose <=> beta-D-Glucose (R01602, EC 5.1.3.3). Catalysed by aldose 1-epimerase: E5206_17485.
* beta-D-Glucose <=> beta-D-Glucose 6-phosphate. ATP + beta-D-Glucose <=> ADP + beta-D-Glucose 6-phosphate (R01600, EC 2.7.1.2). Catalysed by glucokinase: E5206_02830, E5206_15685.
* beta-D-Glucose <=> beta-D-Glucose 6-phosphate. Polyphosphate + beta-D-Glucose <=> Polyphosphate + beta-D-Glucose 6-phosphate (R02187, EC 2.7.1.63). Catalysed by polyphosphate glucokinase: E5206_15500.
* Apo-[acyl-carrier protein] <=> Acyl-carrier protein. CoA + Apo-[acyl-carrier protein] <=> Adenosine 3',5'-bisphosphate + Acyl-carrier protein (R01625, EC 2.7.8.7). Catalysed by holo-[acyl-carrier protein] synthase: E5206_07325.
* alpha-D-Glucose <=> alpha-D-Glucose 6-phosphate. ATP + alpha-D-Glucose <=> ADP + alpha-D-Glucose 6-phosphate (R01786, EC 2.7.1.2). Catalysed by glucokinase: E5206_02830, E5206_15685.
* alpha-D-Glucose <=> alpha-D-Glucose 6-phosphate. Polyphosphate + alpha-D-Glucose <=> Polyphosphate + alpha-D-Glucose 6-phosphate (R02189, EC 2.7.1.63). Catalysed by polyphosphate glucokinase: E5206_15500.
* N-Acetylornithine <=> N-Acetyl-L-glutamate 5-semialdehyde. N-Acetylornithine + 2-Oxoglutarate <=> N-Acetyl-L-glutamate 5-semialdehyde + L-Glutamate (R02283, EC 2.6.1.11). Catalysed by acetylornithine/N-succinyldiaminopimelate aminotransferase: E5206_15950.
* Bilirubin beta-diglucuronide <=> D-Urobilinogen. Bilirubin beta-diglucuronide + 2 H2O + 3 Reduced acceptor <=> D-Urobilinogen + 2 D-Glucuronate + 3 Acceptor (R04979, EC 3.2.1.31). Catalysed by beta-glucuronidase: uidA (E5206_01060).
* Prunasin <=> Mandelonitrile. Prunasin + H2O <=> Mandelonitrile + D-Glucose (R02558, EC 3.2.1.21). Catalysed by beta-glucosidase: E5206_05475, E5206_07040.
* (R,R)-Butane-2,3-diol <=> (R)-Acetoin. (R,R)-Butane-2,3-diol + NAD+ <=> (R)-Acetoin + NADH + H+ (R02946, EC 1.1.1.4). Catalysed by (R,R)-butanediol dehydrogenase / meso-butanediol dehydrogenase / diacetyl reductase: E5206_14775, E5206_17940; meso-butanediol dehydrogenase / (S,S)-butanediol dehydrogenase / diacetyl reductase: E5206_14755.
* Prunasin <=> Amygdalin. Prunasin + D-Glucose <=> Amygdalin + H2O (R02985, EC 3.2.1.21). Catalysed by beta-glucosidase: E5206_05475, E5206_07040.
* (S)-3-Hydroxybutanoyl-CoA <=> Crotonoyl-CoA. (S)-3-Hydroxybutanoyl-CoA <=> Crotonoyl-CoA + H2O (R03026, EC 4.2.1.150, 4.2.1.17). Catalysed by enoyl-CoA hydratase: E5206_01255; short-chain-enoyl-CoA hydratase: E5206_05905, E5206_14675.
* (S)-2-Methylbutanoyl-CoA <=> 2-Methylbut-2-enoyl-CoA. (S)-2-Methylbutanoyl-CoA + Acceptor <=> 2-Methylbut-2-enoyl-CoA + Reduced acceptor (R03172, EC 1.3.8.5, 1.3.8.7). Catalysed by acyl-CoA dehydrogenase: E5206_12355; short-chain 2-methylacyl-CoA dehydrogenase: E5206_16555.
* Links (S)-2-Methylbutanoyl-CoA and CoA. (S)-2-Methylbutanoyl-CoA + Enzyme N6-(dihydrolipoyl)lysine <=> CoA + [Dihydrolipoyllysine-residue (2-methylpropanoyl)transferase] S-(2-methylbutanoyl)dihydrolipoyllysine (R03174, EC 2.3.1.168). Catalysed by 2-oxoisovalerate dehydrogenase E2 component (dihydrolipoyl transacylase): E5206_03710, E5206_06155, E5206_16575.
* (S,S)-Butane-2,3-diol <=> (S)-Acetoin. (S,S)-Butane-2,3-diol + NAD+ <=> (S)-Acetoin + NADH + H+ (R03707, EC 1.1.1.76). Catalysed by meso-butanediol dehydrogenase / (S,S)-butanediol dehydrogenase / diacetyl reductase: E5206_14755.
* 5-Phosphoribosylamine <=> 5'-Phosphoribosylglycinamide. ATP + 5-Phosphoribosylamine + Glycine <=> ADP + Orthophosphate + 5'-Phosphoribosylglycinamide (R04144, EC 6.3.4.13). Catalysed by phosphoribosylamine---glycine ligase: purD (E5206_05525).
* 5'-Phosphoribosylglycinamide <=> 5'-Phosphoribosyl-N-formylglycinamide. 10-Formyltetrahydrofolate + 5'-Phosphoribosylglycinamide <=> Tetrahydrofolate + 5'-Phosphoribosyl-N-formylglycinamide (R04325, EC 2.1.2.2). Catalysed by phosphoribosylglycinamide formyltransferase 1: E5206_17800.
* 5'-Phosphoribosyl-N-formylglycinamide <=> 2-(Formamido)-N1-(5'-phosphoribosyl)acetamidine. ATP + 5'-Phosphoribosyl-N-formylglycinamide + L-Glutamine + H2O <=> ADP + Orthophosphate + 2-(Formamido)-N1-(5'-phosphoribosyl)acetamidine + L-Glutamate (R04463, EC 6.3.5.3). Catalysed by phosphoribosylformylglycinamidine synthase subunit PurS: purS (E5206_00870); phosphoribosylformylglycinamidine synthase subunit PurQ / glutaminase: purQ; phosphoribosylformylglycinamidine synthase subunit PurL: purL (E5206_00880).
* 2-(Formamido)-N1-(5'-phosphoribosyl)acetamidine <=> Aminoimidazole ribotide. ATP + 2-(Formamido)-N1-(5'-phosphoribosyl)acetamidine <=> ADP + Orthophosphate + Aminoimidazole ribotide (R04208, EC 6.3.3.1). Catalysed by phosphoribosylformylglycinamidine cyclo-ligase: E5206_05010.
* Aminoimidazole ribotide <=> 5-Carboxyamino-1-(5-phospho-D-ribosyl)imidazole. ATP + Aminoimidazole ribotide + HCO3- <=> ADP + Orthophosphate + 5-Carboxyamino-1-(5-phospho-D-ribosyl)imidazole (R07404, EC 6.3.4.18). Catalysed by 5-(carboxyamino)imidazole ribonucleotide synthase: E5206_17355.
* 5-Carboxyamino-1-(5-phospho-D-ribosyl)imidazole <=> 1-(5-Phospho-D-ribosyl)-5-amino-4-imidazolecarboxylate (R07405, EC 5.4.99.18). Catalysed by 5-(carboxyamino)imidazole ribonucleotide mutase: purE (E5206_17360).
* 1-(5-Phospho-D-ribosyl)-5-amino-4-imidazolecarboxylate <=> 1-(5'-Phosphoribosyl)-5-amino-4-(N-succinocarboxamide)-imidazole. ATP + 1-(5-Phospho-D-ribosyl)-5-amino-4-imidazolecarboxylate + L-Aspartate <=> ADP + Orthophosphate + 1-(5'-Phosphoribosyl)-5-amino-4-(N-succinocarboxamide)-imidazole (R04591, EC 6.3.2.6). Catalysed by phosphoribosylaminoimidazole-succinocarboxamide synthase: E5206_05530.
* 1-(5'-Phosphoribosyl)-5-amino-4-(N-succinocarboxamide)-imidazole <=> 1-(5'-Phosphoribosyl)-5-amino-4-imidazolecarboxamide. 1-(5'-Phosphoribosyl)-5-amino-4-(N-succinocarboxamide)-imidazole <=> Fumarate + 1-(5'-Phosphoribosyl)-5-amino-4-imidazolecarboxamide (R04559, EC 4.3.2.2). Catalysed by adenylosuccinate lyase: purB (E5206_03675).
* 1-(5'-Phosphoribosyl)-5-amino-4-imidazolecarboxamide <=> 1-(5'-Phosphoribosyl)-5-formamido-4-imidazolecarboxamide. 10-Formyltetrahydrofolate + 1-(5'-Phosphoribosyl)-5-amino-4-imidazolecarboxamide <=> Tetrahydrofolate + 1-(5'-Phosphoribosyl)-5-formamido-4-imidazolecarboxamide (R04560, EC 2.1.2.3). Catalysed by phosphoribosylaminoimidazolecarboxamide formyltransferase / IMP cyclohydrolase: purH.
* (2S,3S)-3-Hydroxy-2-methylbutanoyl-CoA <=> 2-Methylbut-2-enoyl-CoA. (2S,3S)-3-Hydroxy-2-methylbutanoyl-CoA <=> 2-Methylbut-2-enoyl-CoA + H2O (R04204, EC 4.2.1.17). Catalysed by enoyl-CoA hydratase: E5206_01255.
* 2-Octaprenyl-6-methoxy-1,4-benzoquinone <=> 2-Octaprenyl-3-methyl-6-methoxy-1,4-benzoquinone. 2-Octaprenyl-6-methoxy-1,4-benzoquinone + S-Adenosyl-L-methionine <=> 2-Octaprenyl-3-methyl-6-methoxy-1,4-benzoquinone + S-Adenosyl-L-homocysteine (R04990). Catalysed by demethylmenaquinone methyltransferase / 2-methoxy-6-polyprenyl-1,4-benzoquinol methylase: E5206_06340.
* meso-2,3-Butanediol <=> (S)-Acetoin. meso-2,3-Butanediol + NAD+ <=> (S)-Acetoin + NADH + H+ (R10504, EC 1.1.1.-). Catalysed by (R,R)-butanediol dehydrogenase / meso-butanediol dehydrogenase / diacetyl reductase: E5206_14775, E5206_17940.
* meso-2,3-Butanediol <=> (R)-Acetoin. meso-2,3-Butanediol + NAD+ <=> (R)-Acetoin + NADH + H+ (R10505, EC 1.1.1.-). Catalysed by meso-butanediol dehydrogenase / (S,S)-butanediol dehydrogenase / diacetyl reductase: E5206_14755.
* Very-long-chain acyl-CoA <=> Very-long-chain alpha-carboxyacyl-CoA. ATP + Very-long-chain acyl-CoA + HCO3- <=> ADP + Orthophosphate + Very-long-chain alpha-carboxyacyl-CoA (R13256, EC 6.4.1.-). Catalysed by acetyl-CoA/propionyl-CoA/long-chain acyl-CoA carboxylase, biotin carboxylase, biotin carboxyl carrier protein: E5206_02610, E5206_16985; propionyl-CoA/long-chain acyl-CoA carboxylase carboxyl transferase subunit: E5206_16935.
* UDP-glucose <=> D-Glucose 1-phosphate. UTP + D-Glucose 1-phosphate <=> Diphosphate + UDP-glucose (R00289, EC 2.7.7.9). Catalysed by UTP--glucose-1-phosphate uridylyltransferase: galU (E5206_06080), galU (E5206_07505).
* D-Fructose <=> D-Fructose 6-phosphate. ATP + D-Fructose <=> ADP + D-Fructose 6-phosphate (R00760, EC 2.7.1.4). Catalysed by fructokinase: E5206_02420, E5206_05130, E5206_15995, E5206_18000.
* Sucrose <=> D-Fructose. Sucrose + H2O <=> D-Fructose + D-Glucose (R00801, EC 3.2.1.20). Catalysed by alpha-glucosidase: E5206_06780.
* UDP-glucose <=> alpha,alpha'-Trehalose 6-phosphate. UDP-glucose + alpha-D-Glucose 6-phosphate <=> UDP + alpha,alpha'-Trehalose 6-phosphate (R02737, EC 2.4.1.15). Catalysed by trehalose 6-phosphate synthase: E5206_19000.
* alpha,alpha'-Trehalose 6-phosphate <=> alpha,alpha-Trehalose. alpha,alpha'-Trehalose 6-phosphate + H2O <=> alpha,alpha-Trehalose + Orthophosphate (R02778, EC 3.1.3.12). Catalysed by trehalose 6-phosphate phosphatase: otsB (E5206_19005).
* (S)-3-Methyl-2-oxopentanoic acid + Enzyme N6-(lipoyl)lysine <=> [Dihydrolipoyllysine-residue (2-methylpropanoyl)transferase] S-(2-methylbutanoyl)dihydrolipoyllysine + CO2 (R04225, EC 1.2.4.4). Catalysed by 2-oxoisovalerate dehydrogenase E1 component subunit alpha: pdhA (E5206_03700), E5206_06145, E5206_09105, pdhA (E5206_16585); 2-oxoisovalerate dehydrogenase E1 component subunit beta: E5206_03705, E5206_06150, E5206_09100, E5206_16580.
* Enzyme N6-(dihydrolipoyl)lysine + NAD+ <=> Enzyme N6-(lipoyl)lysine + NADH + H+ (R07618, EC 1.8.1.4). Catalysed by dihydrolipoyl dehydrogenase: lpdA.

This pathway is Biosynthesis of secondary metabolites - Arthrobacter sp. PAMC25564.
KEGG pathway artp01110

## Modules complete in this genome
* Valine/isoleucine biosynthesis, pyruvate => valine / 2-oxobutanoate => isoleucine (M00019)
* Cysteine biosynthesis, serine => cysteine (M00021)
* Shikimate pathway, phosphoenolpyruvate + erythrose-4P => chorismate (M00022)
* Histidine biosynthesis, PRPP => histidine (M00026)
* Threonine biosynthesis, aspartate => homoserine => threonine (M00018)
* Leucine biosynthesis, 2-oxoisovalerate => 2-oxoisocaproate (M00432)
* dTDP-L-Rha biosynthesis, Glc-1P => dTDP-L-Rha (M00793)

## Related pathways
* Glycolysis / Gluconeogenesis; Citrate cycle (TCA cycle); Pentose phosphate pathway; Ascorbate and aldarate metabolism; Ubiquinone and other terpenoid-quinone biosynthesis; Arginine biosynthesis; Purine metabolism; Alanine, aspartate and glutamate metabolism; Glycine, serine and threonine metabolism; Monobactam biosynthesis; Cysteine and methionine metabolism; Valine, leucine and isoleucine degradation; Valine, leucine and isoleucine biosynthesis; Lysine biosynthesis; Penicillin and cephalosporin biosynthesis; Carbapenem biosynthesis; Histidine metabolism; Tryptophan metabolism; Phenylalanine, tyrosine and tryptophan biosynthesis; Novobiocin biosynthesis; Cyanoamino acid metabolism; Starch and sucrose metabolism; Streptomycin biosynthesis; Polyketide sugar unit biosynthesis; Acarbose and validamycin biosynthesis; Glycerophospholipid metabolism; alpha-Linolenic acid metabolism; Glyoxylate and dicarboxylate metabolism; Butanoate metabolism; Riboflavin metabolism; Pantothenate and CoA biosynthesis; Porphyrin metabolism; Terpenoid backbone biosynthesis; Biosynthesis of various plant secondary metabolites; Biosynthesis of siderophore group nonribosomal peptides; Biosynthesis of enediyne antibiotics
